Organism: Bacteroides sp. D2
Category: Metabolite Pathway / Metabolic
Propagated by homology from SMP0001904

Description:
The pathway starts with trans-cinnamate interacting with a hydrogen ion, an oxygen molecule, and a NADH through a cinnamate dioxygenase resulting in a NAD and a cis-3-(3-Carboxyethenyl)-3,5-cyclohexadiene-1,2-diol which then interact together through a 2,3-dihydroxy-2,3-dihydrophenylpropionate dehydrogenase resulting in the release of a hydrogen ion, an NADH molecule and a 2,3 dihydroxy-trans-cinnamate. The second way by which the 2,3 dihydroxy-trans-cinnamate is acquired is through a 3-hydroxy-trans-cinnamate interacting with a hydrogen ion, a NADH and an oxygen molecule through a 3-(3-hydroxyphenyl)propionate 2-hydroxylase resulting in the release of a NAD molecule, a water molecule and a 2,3-dihydroxy-trans-cinnamate. The compound 2,3 dihydroxy-trans-cinnamate then interacts with an oxygen molecule through a 2,3-dihydroxyphenylpropionate 1,2-dioxygenase resulting in a hydrogen ion and a 2-hydroxy-6-oxonona-2,4,7-triene-1,9-dioate. The latter compound then interacts with a water molecule through a 2-hydroxy-6-oxononatrienedioate hydrolase resulting in a release of a hydrogen ion, a fumarate molecule and (2Z)-2-hydroxypenta-2,4-dienoate. The latter compound reacts spontaneously to isomerize into a 2-oxopent-4-enoate. This compound is then hydrated through a 2-oxopent-4-enoate hydratase resulting in a 4-hydroxy-2-oxopentanoate. This compound then interacts with a 4-hydroxy-2-ketovalerate aldolase resulting in the release of a pyruvate, and an acetaldehyde. The acetaldehyde then interacts with a coenzyme A and a NAD molecule through a acetaldehyde dehydrogenase resulting in a hydrogen ion, a NADH and an acetyl-coa which can be incorporated into the TCA cycle

Pathway: 2-Oxopent-4-enoate Metabolism (SMP0463575)